Exchange/demand reaction in Streptococcus agalactiae GB00002
Subsystem of AGORA2 Streptococcus agalactiae GB00002, a genome-scale metabolic model of Streptococcus agalactiae GB00002, version 2.01. It holds 481 reactions and 120 genes.

reaction | equation | compartment | EC | gene rule | PMID
DM_atp_c_: Demand for ATP, Cytosolic | ATP + Water -> ADP + proton + hydrogenphosphate | cytosol | - | - | -
dreplication: DNA replication | -> DNA replication | cytosol | - | (SAG0300_RS110895 or WP_000221690.1) and SAG0300_RS117165 and SAG0300_RS115030 and SAG0300_RS111020 and SAG0300_RS118975 and (SAG0300_RS114630 or SAG0300_RS119325) and (SAG0300_RS110900 or WP_000351874.1) and SAG0300_RS118910 and SAG0300_RS111455 and SAG0300_RS110805 and unknown gene and SAG0300_RS113015 and SAG0300_RS114935 and SAG0300_RS115220 and (SAG0300_RS117170 or dnaA [WP_000138202.1]) and (QOR44_RS03030 [WP_001106189.1] or SAG0300_RS115860 or WP_000134193.1) and (SAG0300_RS115915 or WP_000734875.1) and SAG0300_RS118905 and (WP_000246611.1 or SAG0300_RS114220) and SAG0300_RS118325 and unknown gene and (SAG0300_RS114535 or WP_001152978.1) and SAG0300_RS115525 | -
pbiosynthesis: Protein biosynthesis | -> Protein biosynthesis | cytosol | - | SAG0300_RS119380 and SAG0300_RS116130 and SAG0300_RS118175 and unknown gene and SAG0300_RS117110 and SAG0300_RS113530 and SAG0300_RS116135 and SAG0300_RS111675 and SAG0300_RS118145 and SAG0300_RS111235 and SAG0300_RS111460 and SAG0300_RS117555 and SAG0300_RS115400 and SAG0300_RS113570 and SAG0300_RS116195 and unknown gene and SAG0300_RS110735 and SAG0300_RS113235 and SAG0300_RS115590 and SAG0300_RS117225 and SAG0300_RS117560 and SAG0300_RS113525 and SAG0300_RS113615 and SAG0300_RS113600 and SAG0300_RS114840 and SAG0300_RS113640 and SAG0300_RS117925 and SAG0300_RS113605 and SAG0300_RS111245 and SAG0300_RS113595 and SAG0300_RS116205 and SAG0300_RS113550 and SAG0300_RS112485 and SAG0300_RS116575 and SAG0300_RS117375 and SAG0300_RS118220 and (SAG0300_RS113010 or fmt [WP_000163893.1]) and SAG0300_RS112655 and SAG0300_RS113560 and SAG0300_RS113520 and SAG0300_RS117995 and SAG0300_RS112630 and SAG0300_RS111450 and SAG0300_RS113580 and SAG0300_RS117015 and SAG0300_RS110580 and SAG0300_RS113620 and SAG0300_RS112595 and SAG0300_RS111240 and SAG0300_RS113545 and SAG0300_RS113645 and SAG0300_RS113540 and SAG0300_RS116255 and (SAG0300_RS116380 or SAG0300_RS113590) and SAG0300_RS117360 and SAG0300_RS113585 and SAG0300_RS118420 and SAG0300_RS113565 and SAG0300_RS114585 and SAG0300_RS119385 and SAG0300_RS112590 and SAG0300_RS117570 and SAG0300_RS113575 and SAG0300_RS113655 and SAG0300_RS114830 and SAG0300_RS113225 and SAG0300_RS115110 and SAG0300_RS118620 and SAG0300_RS116455 and SAG0300_RS117590 and SAG0300_RS116460 and SAG0300_RS112855 and SAG0300_RS113535 and SAG0300_RS113555 and SAG0300_RS115905 and SAG0300_RS113610 and SAG0300_RS117565 | -
rtranscription: RNA transcription | -> RNA transcription | cytosol | - | (rpoD [WP_000818341.1] or SAG0300_RS115920) and SAG0300_RS112845 and SAG0300_RS112840 and (SAG0300_RS116760 or WP_000754611.1) and SAG0300_RS113650 and SAG0300_RS116905 and unknown genes and SAG0300_RS119565 and SAG0300_RS115550 and SAG0300_RS116280 and SAG0300_RS115530 and SAG0300_RS115545 | -
Boundary reactions, cytosol, leaves the system: 5-deoxyribose; 5-Methylthio-D-ribose; Hydroquinone; Sodium; Biotin; 5-Deoxyadenosine; teichuronic acid (GlcA + GalNac, 45 repeating unit).
Boundary reactions, cytosol, both ways: 4,5-dihydroxy-2,3-pentanedione; Produced biomass; Peptidoglycan polymer (n-1 subunits); Sulfur.
Boundary reactions, extracellular space, both ways: 1-hydroxy S-ibuprofen; 1-hydroxy S-ibuprofen-glucuronide; 1-OH-midazolam-glucuronide; 1-OH-midazolam; meso-2,6-Diaminoheptanedioate; 2-hydroxy-atorvastatin-acid / ortho-hydroxy-atorvastatin acid; 2-hydroxy-atorvastatin-acyl-glucuronide; 2-hydroxy-atorvastatin-lactone / ortho-hydroxy-atorvastatin lactone; 2-hydroxy-atorvastatin-lactone-glucuronide; 2-hydroxy-S-ibuprofen; 2-hydroxy S-ibuprofen-glucuronide; 2-Hydroxycarbamazepine; 2-Hydroxy Carbamazepine Glucuronide; 2-Hydroxymetronidazole; 2-Hydroxymetronidazole Glucuronide; 3-hydroxy S-ibuprofen; 3-hydroxy S-ibuprofen-glucuronide; 3-methoxy-acetaminophen; 3-Hydroxycarbamazepine; 3-Hydroxy Carbamazepine Glucuronide; 3-Hydroxydesloratadine; 3-Hydroxydesloratadine Glucuronide; 3-Hydroxy N-Desethylamiodarone (3-Hydroxy_MDEA) (M8); 3-Hydroxy N-Desethylamiodarone Glucuronide (3-Hydroxy_MDEA_Glc) (M15); 3-Hydroxymorphinan; 3-Hydroxymorphinan O-Glucuronide; 4-Amino-5-hydroxymethyl-2-methylpyrimidine; 4-Dehydroxytempol; 4-Dehydroxytempol 1-O-Glucuronide; 4-OH-midazolam-glucuronide; 4-Hydroxydiclofenac; 4-Hydroxydiclofenac Glucuronide; 4-Hydroxybenzyl Ketoprofen; 4-Hydroxybenzyl Ketoprofen Glucuronide; 4-Hydroxy Levamisole (M1); 4-Hydroxy Levamisole Glucuronide; 4-Hydroxymethamphetamine; 4-Hydroxymethamphetamine Glucuronide; 4-Hydroxypropanolol; 4-Hydroxypropranolol Glucuronide; 4-Hydroxytriazolam; 4-Hydroxy Triazolam Glucuronide; 4-Hydroxyvoriconazole; 4-Hydroxyvoriconazole Glucuronide; 4-OH-midazolam; 5-Hydroxy-Sulfapyridine; 5-Hydroxy-Sulfapyridine-O-Glucuronide; 5-hydroxy-fluvastatin; 5-hydroxy-fluvastatin-glucuronide; 6-beta-OH-gliclazide; 6-beta-OH-gliclazide-glucuronide; 6-hydroxy-fluvastatin; 6-hydroxy-fluvastatin-glucuronide; 7-Aminoclonazepam; 7-beta-OH-gliclazide; 7-beta-OH-gliclazide-glucuronide; 7-hydroxy-Efavirenz; 7-hydroxy-Efavirenz Glucuronide; 8,14-Dihydroxyefavirenz; 8,14-Dihydroxyefavirenz Glucuronide; 8-hydroxy-Efavirenz; 8-hydroxy-Efavirenz Glucuronide; chenodeoxycholate; N-Hydroxylated Phenacetin; N-Hydroxylated Phenacetin Glucuronide; R-6-Hydroxywarfarin; R-6-Hydroxywarfarin Glucuronate; R-7-Hydroxywarfarin; R-7-Hydroxy Warfarin Glucuronate; R-8-Hydroxywarfarin; R-8-Hydroxywarfarin Glucuronate; S-4-Hydroxywarfarin; S-4-Hydroxywarfarin Glucuronate; S-6-Hydroxywarfarin; S-6-Hydroxywarfarin Glucuronate; Acetate; Acetyl 4-Aminobenzoylglycine; Acetyl 4-Aminobenzoylglycine Glucuronide; Acetaldehyde; N-acetyl-D-glucosamine; acetaminophen/ paracetamol; Acetaminophen Glucuronide; Acetaminophen glucuronide; N-acetylneuraminate; (R)-Acetoin; Adenine; Adenosylcobalamin; L-alanine; L-alanyl-L-aspartate; L-alanyl-L-glutamine; L-alanyl-L-glutamate; L-alanylglycine; L-alanyl-L-histidine; L-alanyl-L-leucine; L-alanyl-L-threonine; 4-Hydroxyalprazolam; 4-Hydroxyalprazolam Glucuronide; Alpha-Hydroxyalprazolam; Alpha-Hydroxyalprazolam Glucuronide; Desmethylalfentanil (AM14); Desmethylalfentanil Glucuronide (AM14 Glucuronide); AM1c (cyclosporine); AM1c-glucuronide (cyclosporine); N-(4-Hydroxyphenyl)Propanamide (AM5); N-(4-Hydroxyphenyl)Propanamide Glucuronide (AM5 Glucuronide); Desmethylnoralfentanil (AM6); Desmethylnoralfentanil Glucuronide (AM6 Glucuronide); Amiodarone; Carboxylamiodarone (M12); Carboxylamiodarone Glucuronide (M19); Amiodarone Glucuronide (M16); 4-Aminobenzoylglycine; 4-Aminobenzoylglycine Glucuronide; Oxidation Product Of M3 M6; Amantadine M6 Glucuronide; 7-Amino Nitrozepam; L-arabinose; Arbutin; L-arginine; Arsenobetaine; L-asparagine; L-aspartate; atorvastatin-acid; atorvastatin-acyl-glucuronide / G2; atorvastatin-ether-glucuronide -G1; atorvastatin-lactone; atorvastatin-lactone-ether-glucuronide / G3; (Bis-(P-Hydroxyphenyl)-Pyridyl-2-Methane; Bis-(P-Hydroxy-Phenyl)-Pyridyl-2-Methane Glucuronide; BILR 355; BILR M10; BILR M12; BILR M14; BILR M15; BILR M16; BILR M7; Bosentan; Bosentan Glucuronide; Biotin; benzoate; Benzoic Acid Glucuronide; calcium(2+); S-carboxy ibuprofen; S-carboxy ibuprofen glucuronide; Carbamazepine; Carbamazepine Glucuronide; Cadmium; CD6168; CD6168 Glucuronide; cellobiose.
Boundary reactions, extracellular space, both ways: L-cysteinylglycine; Chloramphenicol; Chloramphenicol 3-Glucuronide; Choline; Cholate; Choline sulfate; Citrate; Chloride; Celecoxib; Carboxycelecoxib; Carboxycelecoxib Glucuronide; Celecoxib Glucuronide; Clopidogrel Carboxylic Acid; Clopidogrel Acyl-Beta-D-Glucuronide; Carbon dioxide; Co2+; L-Carnitine; cerivastatin-M1; cerivastatin-M23; crotonobetaine; Cu2+; cerivastatin-M1-glucuronide; cerivastatin-M23-glucuronide; L-cysteine; Clonazepam; Deaminated Amiodarone (M5); Deaminated Amiodarone Glucuronide (M14); Diclofenac; Diclofenac Acyl Glucuronide; deoxycholic acid; Di-N-Desethylamiodarone (DDEA); Di-N-Desethylamiodarone Glucuronide Conjugate (DDEA_Glc); Desmethylastemizole; Desmethylastemozole Glucuronide; Gemcitabine; 2,2-Difluorodeoxyuridine; glycochenodeoxycholate; 1,4-Dihydroxy-2-naphthoate; Diacetyl; Digoxin; Digoxin 16-Glucuronide; Deleobuvir; Deleobuvir Glucuronide; 5-O-Desmethyl Donepezil; 6-O-Desmethyldonepezil; Donepezil Metabolite M11; Donepezil Metabolite M12; Donepezil Metabolite M13; Donepezil Metabolite M14; Donepezil Metabolite M9; Etravarine Dihydroxylated (M4, M5, M6); Etravarine Dihydroxylated Glucuronide; Dihydroxyvoriconazole; Dihydroxyvoriconazole Glucuronide; 2-deoxy-D-ribose; Dextrorphan; Dextrorphan O-Glucuronide; Efavirenz; Efavirenz Glucuronide; Eltrombopag; Eltrombopag Glucuronide (M2); Eltrombopag M3 (Glucuronide Conjugate); Eltrombopag M4 (Glucuronide Conjugate); Estradiol c; 17beta-estradiol 3-glucosiduronic acid; Estriol c; 16-Glucuronide-estriol; Estrone cytosol; estrone 3-glucosiduronic acid; Ethanol; Ezetimibe; Ezetimibe Glucuronide; Fe2+; Fe3+; Ferrichrome; Folate; Formate; D-Fructose; fluvastatin; fluvstatin-glucuronide; des-isopropyl-dihydro-fluvastatin-tetranor; des-isopropyl-dihydro-fluvastatin-tetranor-glucuronide; D-Galactose; galactitol; D-Glucosamine; gamma-butyrobetaine; glycolaldehyde; glycocholate; glucuronide-conjugate of 3-methoxy-acetaminophen; D-glucose; D-glucuronate; L-glutamine; Galantamine; Galantamine Glucuronide; L-glutamate; Glycine; Glycyl-L-asparagine; Glycyl-L-aspartate; glycine betaine; Glycerol; Glycerol 3-phosphate; Gly-Cys; Glycyl-L-glutamine; Glycyl-L-glutamate; Glycylleucine; Glycyl-L-methionine; Glycylphenylalanine; Glycylproline; Glycyl-L-tyrosine; Gemfibrozil; Gemfibrozil 1-O-Beta-Glucuronide; Gemfibrozil M1 (4-Ring Hydroxylated Metabolite); Gemfibrozil M2 (Benzyl Alcohol Metabolite); Gemfibrozil M3 (Benzoic Acid Metabolite); M3 Glucuronide; M2 Glucuronide; M1 Glucuronide; glucuronide-thiomethyl-acetaminophen conjugate; proton; Water; Hydrogen sulfide; L-histidine; Hesperetin; Hesperetin 3,7-Diglucuronide; Hesperetin 3-O-Glucuronide (Aglycone Of Hesperidin); Hesperetin 3-O-Sulfate; Hesperetin 3-O-Glucuronide 7-Sulfate; Hesperetin 7-O-Glucuronide (Aglycone Of Hesperidin); Hesperetin 7-O-Sulfate; Hesperetin 7-O-Glucuronide 3-Sulfate; ibuprofen-S; ibuprofen acyl glucuronide; L-isoleucine; Indomethacin; Indomethacin Glucuronide; Indinavir; Indanyl Glucuronide M1; Isosorbide 5-Mononitrate; Isosorbide 5-Mononitrate 2-Beta-D-Glucuronide; potassium; Ketoprofen (2-(3-Benzoylphenyl)Propionic Acid); Ketoprofen Glucuronide; D-lactate; L-lactate; L-leucine; Losartan-E3174/ losartan-M6; Losartan; Losartan-N1-glucuronide; Losartan-M4 (glucuronide derivative); Losartan-N2-glucuronide / Losartan-M7.
Boundary reactions, extracellular space, both ways: L-lysine; Maltose; Maltohexaose; maltotriose; D-Mannose; Midazolam; Midazolam Glucuronide; Midazolam-Glucuronide; D-Methionine; L-methionine; L-methionyl-L-alanine; L-methionine-R-sulfoxide; L-Methionine Sulfoxide; magnesium; Misonidazole; Misonidazole Glucuronide; Mn2+; D-Mannitol; Menaquinone 7; Menaquinone 8; Morphine; Morphine 3-Glucuronide; Morphine 6-Glucuronide; Metronidazole; Metronidazole Beta-D-Glucuronide; Sodium; Nicotinate; Nitrosochloramphenicol; Ammonium; Nisoldipine (M5); Nisoldipine (M5) Glucuronide; Norverapamil; Norverapamil Glucuronide; Nitrazepam, Benzalin, Neozepam; O2; O-Desmethylepigalantamine; O-Desmethylepigalantamine Glucuronide; O-Desmethylgalantamine; O-Desmethylgalantamine Glucuronide; Etravarine Monohydroxylated (M1, M2, M3); Etravarine Monohydroxylated Glucuronide (M7); P-Hydroxyphenobarbital; Phenobarbital O-Glucuronide; Ornithine; L-phenylalanine; Protoheme; p-hydroxyphenylpropionic acid; 3-(3-Hydroxyphenyl)Propionate Glucuronide; Phenacetin Glucuronide; hydrogenphosphate; (R)-Pantothenate; L-proline; Probenecid; Probenecid Acyl Beta-D-Glucuronide; Prontosil; Prontosil Glucuronide; Propranolol; Propranolol Glucuronide; Paroxetine Mi; Paroxetine Mii; Paroxetine Mii Glucuronide; Paroxetine Mi Glucuronide; Putrescine; pitavastatin; pitavastatin-glucuronide; pullulan (n=1200 repeat units, alpha-1,4 and alph-1,6 bounds); pravastatin; pravastatin glucuronide; Ubiquinone-8; R406; Lactam N-Glucuronide Of R406; R529; Glucuronide R529; Regorafenib; regorafenib-N-ß-glucuronide; Repaglinide; Repaglinide Acyl-Beta-D-Glucuronide; D-ribose; Riboflavin; SKF 104557 (N-Despropyl Ropinirole); SKF 104557 Carbamyl Glucuronide; SKF 96990; SKF 96990 Glucuronide; Hydroxy Ropinirole; SKF 89124 Glucuronide; rosuvastatin; rosuvastatin-glucuronide; Salicin; Sb-611855 (Intermediate Of M3); Sb_Y (Intermediate Of M4); D-glucitol; SCH 488128; SCH 57871; SCH 57871 Glucuronide; L-serine; Nw 1689 (N-Dealkylated Safinamide); Nw 1689 Acyl Glucuronide; Sulfathiazole; Sulfathiazole Glucuronide; simvastatin-acyl-glucuronide; 2-Sulfamoylacetylphenol; 2-Sulfamoylacetylphenol Glucuronide; simvastatin dihydroxy acid form; SN-38; SN38 glucuronide; sulfate; Spermidine; Sulfinpyrazone; Sulfinpyrazone Glucuronide; Sulfinpyrazone Sulfone; Sulfinpyrazone Sulfone Glucuronide; Sitagliptin; Sitagliptin M3 (Ether Glucuronide Conjugate Of A Hydroxylated Derivative); Sitagliptin M4 (N-Carbomyl Glucuronide Conjugate); Succinate; Sucrose; N-(2-Methyl-3-Chlorophenyl)-Anthranilic Acid; Taurine; taurocholate; taurochenodeoxycholate; Taurodeoxycholic acid; Troglitazone; Troglitazone Glucuronide; Thiamin; L-threonine; thiomethyl-sulphoxide-conjugate-acetaminophen; Tolfenamic Acid; Tolfenamic Acid 1A; Tolfenamic Acid 1B; Tolfenamic Acid 1X; Tolfenamic Acid 2; Tolfenamic Acid 2A; Tolfenamic Acid 3; Tolfenamic Acid 4; N-(2-Hydroxymethyl-3-Chlorophenyl)-Anthranilic Acid; N-(2-Hydroxymethyl-3-Chloro-4-Hydroxyphenyl)-Anthranilic Acid; N-(2-Formyl-3-Chlorophenyl) Anthranilic Acid; N-(2-Methyl-3- Chloro-4-Hydroxyphenyl)-Anthranilic Acid; Tolfenamic Acid M4A; N-(2-Methyl-3-Chloro-5-Hydroxyphenyl)-Anthranilic Acid; Tolfenamic Acid M5A; Tolfenamic Acid M5B; N-(2-Carboxy-3-Chlorophenyl)-Anthranilic Acid; N-(2-Methyl-3-Chloro-4-Metoxyphenyl)-Anthranilic Acid; Telmisartan; Telmisartan Glucuronide; thiomethyl-conjugate-acetaminophen; Tolcapone; Tolcapone N-Acetyl Amino Metabolite; Tolcapone N-Acetyl Amino Glucuronide.
Boundary reactions, extracellular space, both ways: Tolcapone Amine Derivative; Tolcapone Amine Glucuronide; Tolcapone 3-Beta-D-Glucuronide; Tempol 1-O-Glucuronide And 4-O-Glucoside; Tempol 4-O-Glucoside; Tempol 4-O-Glucuronide; Tempol Hydroxylamine; Trehalose; L-tryptophan; thiomethyl-sulphoxide-acetaminophen-glucuronide; L-tyrosine; uracil; Urea; L-valine; Xanthine; Zinc.

Genes: SAG0300_RS110895, WP_000221690.1, SAG0300_RS117165, SAG0300_RS115030, SAG0300_RS111020, SAG0300_RS118975, SAG0300_RS114630, SAG0300_RS119325, SAG0300_RS110900, WP_000351874.1, SAG0300_RS118910, SAG0300_RS111455, SAG0300_RS110805, SAG0300_RS113015, SAG0300_RS114935, SAG0300_RS115220, SAG0300_RS117170, dnaA, QOR44_RS03030, SAG0300_RS115860, WP_000134193.1, SAG0300_RS115915, WP_000734875.1, SAG0300_RS118905, WP_000246611.1, SAG0300_RS114220, SAG0300_RS118325, SAG0300_RS114535, WP_001152978.1, SAG0300_RS115525, SAG0300_RS119380, SAG0300_RS116130, SAG0300_RS118175, SAG0300_RS117110, SAG0300_RS113530, SAG0300_RS116135, SAG0300_RS111675, SAG0300_RS118145, SAG0300_RS111235, SAG0300_RS111460, SAG0300_RS117555, SAG0300_RS115400, SAG0300_RS113570, SAG0300_RS116195, SAG0300_RS110735, SAG0300_RS113235, SAG0300_RS115590, SAG0300_RS117225, SAG0300_RS117560, SAG0300_RS113525, SAG0300_RS113615, SAG0300_RS113600, SAG0300_RS114840, SAG0300_RS113640, SAG0300_RS117925, SAG0300_RS113605, SAG0300_RS111245, SAG0300_RS113595, SAG0300_RS116205, SAG0300_RS113550, SAG0300_RS112485, SAG0300_RS116575, SAG0300_RS117375, SAG0300_RS118220, SAG0300_RS113010, fmt, SAG0300_RS112655, SAG0300_RS113560, SAG0300_RS113520, SAG0300_RS117995, SAG0300_RS112630, SAG0300_RS111450, SAG0300_RS113580, SAG0300_RS117015, SAG0300_RS110580, SAG0300_RS113620, SAG0300_RS112595, SAG0300_RS111240, SAG0300_RS113545, SAG0300_RS113645, SAG0300_RS113540, SAG0300_RS116255, SAG0300_RS116380, SAG0300_RS113590, SAG0300_RS117360, SAG0300_RS113585, SAG0300_RS118420, SAG0300_RS113565, SAG0300_RS114585, SAG0300_RS119385, SAG0300_RS112590, SAG0300_RS117570, SAG0300_RS113575, SAG0300_RS113655, SAG0300_RS114830, SAG0300_RS113225, SAG0300_RS115110, SAG0300_RS118620, SAG0300_RS116455, SAG0300_RS117590, SAG0300_RS116460, SAG0300_RS112855, SAG0300_RS113535, SAG0300_RS113555, SAG0300_RS115905, SAG0300_RS113610, SAG0300_RS117565, rpoD, SAG0300_RS115920, SAG0300_RS112845, SAG0300_RS112840, SAG0300_RS116760, WP_000754611.1, SAG0300_RS113650, SAG0300_RS116905, SAG0300_RS119565, SAG0300_RS115550, SAG0300_RS116280, SAG0300_RS115530, SAG0300_RS115545